sci_primary_model (kaist-sbml/gem): Carotenoid biosynthesis
Organism: an organism or community that the file does not name
3 reactions and 1 gene.

1. prephytoene diphosphate:geranylgeranyl-diphosphate geranylgeranyltransferase (R07270)
   all-trans-phytoene + Diphosphate ⇌ (1R,2R,3R)-prephytoene diphosphate  (cytoplasm)
   Genes: B446_02725

2. geranylgeranyl-diphosphate:geranylgeranyl-diphosphate geranylgeranyltransferase (R02065)
   (1R,2R,3R)-prephytoene diphosphate + Diphosphate ⇌ 2 Geranylgeranyl diphosphate  (cytoplasm)
   Genes: B446_02725

3. prephytoene diphosphate:geranylgeranyl-diphosphate geranylgeranyltransferase (R04218)
   15-cis-phytoene + Diphosphate ⇌ (1R,2R,3R)-prephytoene diphosphate  (cytoplasm)
   Genes: B446_02725